# Cardiolipin Biosynthesis CL(i-13:0/a-25:0/i-17:0/a-21:0) (SMP0056763, PW057681)

Organism: Homo sapiens
Category: Metabolite Pathway / Disease

## Description
Cardiolipin (CL) is an important component of the inner mitochondrial membrane where it constitutes about 20% of the total lipid composition. It is essential for the optimal function of numerous enzymes that are involved in mitochondrial energy metabolism. (Wikipedia) Cardiolipin biosynthesis occurs mainly in the mitochondria, but there also exists an alternative synthesis route for CDP-diacylglycerol that takes place in the endoplasmic reticulum. This second route may supplement this pathway. All membrane-localized enzymes are coloured dark green in the image. First, dihydroxyacetone phosphate (or glycerone phosphate) from glycolysis is used by the cytosolic enzyme glycerol-3-phosphate dehydrogenase [NAD(+)] to synthesize sn-glycerol 3-phosphate. Second, the mitochondrial outer membrane enzyme glycerol-3-phosphate acyltransferase esterifies an acyl-group to the sn-1 position of sn-glycerol 3-phosphate to form 1-acyl-sn-glycerol 3-phosphate (lysophosphatidic acid or LPA). Third, the enzyme 1-acyl-sn-glycerol-3-phosphate acyltransferase converts LPA into phosphatidic acid (PA or 1,2-diacyl-sn-glycerol 3-phosphate) by esterifying an acyl-group to the sn-2 position of the glycerol backbone. PA is then transferred to the inner mitochondrial membrane to continue cardiolipin synthesis. Fourth, magnesium-dependent phosphatidate cytidylyltransferase catalyzes the conversion of PA into CDP-diacylglycerol. Fifth, CDP-diacylglycerol--glycerol-3-phosphate 3-phosphatidyltransferase synthesizes phosphatidylglycerophosphate (PGP). Sixth, phosphatidylglycerophosphatase and protein-tyrosine phosphatase dephosphorylates PGP to form phosphatidylglycerol (PG). Last, cardiolipin synthase catalyzes the synthesis of cardiolipin by transferring a phosphatidyl group from a second CDP-diacylglycerol to PG. It requires a divalent metal cation cofactor. Newly synthesized cardiolipins undergo remodeling, a process carried out by the enzyme tafazzin. A mutated tafazzin gene disrupts this post-synthetic remodeling and causes Barth syndrome (BTHS), an X-linked human disease (PMID: 16973164). BTHS patients seem to lack acyl specificity and consequently, many potential cardiolipin species can exist (PMID: 16226238).

## Proteins
Phosphatidate cytidylyltransferase 2 (CDS2, O95674); Cardiolipin synthase (CRLS1, Q9UJA2); CDP-diacylglycerol--glycerol-3-phosphate 3-phosphatidyltransferase, mitochondrial (PGS1, Q32NB8); Glycerol-3-phosphate acyltransferase 1, mitochondrial (GPAM, Q9HCL2); Glycerol-3-phosphate dehydrogenase [NAD(+)], cytoplasmic (GPD1, P21695); Phosphatidylglycerophosphatase and protein-tyrosine phosphatase 1 (PTPMT1, Q8WUK0); 1-acyl-sn-glycerol-3-phosphate acyltransferase epsilon (AGPAT5, Q9NUQ2)

## Metabolites
Anteisopentacosanoyl-CoA; CDP-DG(i-13:0/a-25:0); CDP-DG(i-17:0/a-21:0); CL(i-13:0/a-25:0/i-17:0/a-21:0); Coenzyme A; Cytidine monophosphate; Cytidine triphosphate; Dihydroxyacetone phosphate; Glycerol 3-phosphate; Hydrogen Ion; Isotridecanoyl-CoA; LPA(i-13:0/0:0); NAD; NADH; PA(i-13:0/a-25:0); PG(i-13:0/a-25:0); PGP(i-13:0/a-25:0); Phosphate; Pyrophosphate; Water

## Steps
1. NADH + Dihydroxyacetone phosphate + Hydrogen Ion => NAD + Glycerol 3-phosphate; catalyst: Glycerol-3-phosphate dehydrogenase [NAD(+)], cytoplasmic (GPD1)
2. Isotridecanoyl-CoA + Glycerol 3-phosphate => Coenzyme A + LPA(i-13:0/0:0); catalyst: Glycerol-3-phosphate acyltransferase 1, mitochondrial (GPAM)
3. LPA(i-13:0/0:0) + Anteisopentacosanoyl-CoA => Coenzyme A + PA(i-13:0/a-25:0); catalyst: 1-acyl-sn-glycerol-3-phosphate acyltransferase epsilon (AGPAT5)
4. Cytidine triphosphate + PA(i-13:0/a-25:0) => CDP-DG(i-13:0/a-25:0) + Pyrophosphate; catalyst: Phosphatidate cytidylyltransferase 2 (CDS2); EC 2.7.7.41
5. CDP-DG(i-13:0/a-25:0) + Glycerol 3-phosphate => Cytidine monophosphate + PGP(i-13:0/a-25:0); catalyst: CDP-diacylglycerol--glycerol-3-phosphate 3-phosphatidyltransferase, mitochondrial (PGS1); EC 2.7.8.5
6. Water + PGP(i-13:0/a-25:0) => PG(i-13:0/a-25:0) + Phosphate; catalyst: Phosphatidylglycerophosphatase and protein-tyrosine phosphatase 1 (PTPMT1)
7. PG(i-13:0/a-25:0) + CDP-DG(i-17:0/a-21:0) => Cytidine monophosphate + CL(i-13:0/a-25:0/i-17:0/a-21:0); catalyst: Cardiolipin synthase (CRLS1)

## Linked pathways
Glycolysis via Dihydroxyacetone phosphate

## References
PMID 16678169, PMID 21173190, PMID 22409430, PMID 18238778, PMID 16460752, PMID 24549054, PMID 7772607, PMID 14702039, PMID 17974005